Glutathione metabolism in Shigella flexneri
Subsystem of 623.0 (lanl/friendlyNets), a genome-scale metabolic model of Shigella flexneri. It holds 7 reactions and 11 genes.
The model file names no subsystems; reactions are grouped by the subsystem or pathway that their identifiers have in BiGG, VMH, KEGG or MetaCyc, so a group may be only a fragment of its pathway.

1. L-cysteinylglycine dipeptidase, EC 3.4.11.1, 3.4.11.2, 3.4.11.23
   H2O + Cys-Gly ⇌ Glycine + L-Cysteine  (cytosol)
   Genes: QKW75806.1 or QKW72924.1 or QKW75806.1 or QKW72924.1 or QKW75707.1 or QKW74378.1 or QKW72710.1 or QKW73051.1

2. gamma-L-Glutamyl-L-cysteine:glycine ligase (ADP-forming), EC 6.3.2.3
   ATP + Glycine + gamma-Glutamylcysteine → ADP + Phosphate + GSH + H+  (cytosol)
   Genes: QKW74055.1

3. gamma-L-Glutamyl-L-cysteinyl-glycine:spermidine amidase, EC 3.5.1.-, 3.5.1.78
   Glutathionylspermidine + H2O ⇌ GSH + Spermidine  (cytosol)
   Genes: QKW74008.1

4. Glutathione:hydrogen-peroxide oxidoreductase, EC 1.11.1.9
   H2O2 + 2 GSH → 2 H2O + Oxidized glutathione  (cytosol)
   Genes: QKW75073.1

5. glutathione:NADP+ oxidoreductase, EC 1.6.4.2, 1.8.1.7
   NADP + 2 GSH ⇌ NADPH + H+ + Oxidized glutathione  (cytosol)
   Genes: QKW73592.1

6. gamma-L-Glutamyl-L-cysteinyl-glycine:spermidine ligase (ADP-forming), EC 6.3.1.8, 6.3.1.9
   ATP + GSH + Spermidine → ADP + Phosphate + H+ + Glutathionylspermidine  (cytosol)
   Genes: QKW74008.1

7. L-Glutamate:L-cysteine gamma-ligase (ADP-forming), EC 6.3.2.2
   L-Glutamate + L-Cysteine + ATP → ADP + Phosphate + H+ + gamma-Glutamylcysteine  (cytosol)
   Genes: QKW74260.1